De Novo Triacylglycerol Biosynthesis TG(18:0/18:3(6Z,9Z,12Z)/18:0) (SMP0152393)

Organism: Bos taurus
Category: Metabolite Pathway / Metabolic
Propagated by homology from SMP0018600

Summary
A triglyceride (TG, triacylglycerol, TAG, or triacylglyceride) is an ester derived from glycerol and three fatty acids. Triglycerides are the main constituents of body fat in humans and other animals, as well as vegetable fat. They are also present in the blood to enable the bidirectional transference of adipose fat and blood glucose from the liver, and are a major component of human skin oils. (Wikipedia) De novo biosynthesis of triglycerides is also known as the phosphatidic acid pathway, and it is mainly associated with the liver and adipose tissue. All membrane-localized enzymes are coloured dark green in the image. First, dihydroxyacetone phosphate (or glycerone phosphate) from glycolysis is used by the cytosolic enzyme glycerol-3-phosphate dehydrogenase [NAD(+)] to synthesize sn-glycerol 3-phosphate. Second, the mitochondrial outer membrane enzyme glycerol-3-phosphate acyltransferase esterifies an acyl-group to the sn-1 position of sn-glycerol 3-phosphate to form 1-acyl-sn-glycerol 3-phosphate (lysophosphatidic acid or LPA). The next three steps are localized to the endoplasmic reticulum membrane. The enzyme 1-acyl-sn-glycerol-3-phosphate acyltransferase converts LPA into phosphatidic acid (1,2-diacyl-sn-glycerol 3-phosphate) by esterifying an acyl-group to the sn-2 position of the glycerol backbone. Next, magnesium-dependent phosphatidate phosphatase catalyzes the conversion of phosphatidic acid into diacylglycerol. Last, the enzyme diacylglycerol O-acyltransferase synthesizes triacylglycerol from diacylglycerol and a fatty acyl-CoA.

Reactions among these elements
1. Dihydroxyacetone phosphate + NADH => Glycerol 3-phosphate + NAD; catalyst: Glycerol-3-phosphate dehydrogenase [NAD(+)], cytoplasmic (GPD1)
2. Stearoyl-CoA + Glycerol 3-phosphate => Coenzyme A + LysoPA(18:0/0:0); catalyst: Glycerol-3-phosphate acyltransferase (GNPAT), glycerol-3-phosphate acyltransferase
3. LysoPA(18:0/0:0) + γ-Linolenoyl-CoA => Coenzyme A + PA(18:0/18:3(6Z,9Z,12Z)); catalyst: 1-Acyl-sn-glycerol-3-phosphate acyltransferase (AGPAT1)
4. PA(18:0/18:3(6Z,9Z,12Z)) + Water => DG(18:0/18:3(6Z,9Z,12Z)/0:0) + Phosphate; catalyst: Phosphatidate phosphatase
5. DG(18:0/18:3(6Z,9Z,12Z)/0:0) + Stearoyl-CoA => TG(18:0/18:3(6Z,9Z,12Z)/18:0) + Coenzyme A; catalyst: Diacylglycerol O-acyltransferase

Proteins
Glycerol-3-phosphate dehydrogenase [NAD(+)], cytoplasmic (GPD1, Q5EA88)

Metabolites
Coenzyme A; DG(18:0/18:3(6Z,9Z,12Z)/0:0); Dihydroxyacetone phosphate; Glycerol 3-phosphate; Hydrogen Ion; LysoPA(18:0/0:0); NAD; NADH; PA(18:0/18:3(6Z,9Z,12Z)); Phosphate; Stearoyl-CoA; TG(18:0/18:3(6Z,9Z,12Z)/18:0); Water; γ-Linolenoyl-CoA

References
PMID 16305752, PMID 16276094, PMID 11860120, PMID 19393038, PMID 11827942, PMID 12077321